AGORA2 Enterococcus faecalis ERV85: Squalene and cholesterol synthesis
Organism: Enterococcus faecalis ERV85
7 reactions and 14 genes.

reaction | equation | compartment | EC | gene rule | PMID
FDPDPL: (2E,6E)-farnesyl-diphosphate diphosphate-lyase(alpha-farnesene-forming) | Farnesyl diphosphate <-> alpha-Farnesene + Diphosphate | cytosol | - | WP_002357582.1 or HMPREF1342_RS15405 | -
HMGCOARxi: Hydroxymethylglutaryl CoA reductase (ir) | 2 H+ + Hydroxymethylglutaryl-CoA + 2 NADH -> CoA + (R)-mevalonate + 2 NAD+ | cytosol | 1.1.1.88 | HMPREF1342_RS0103755 | -
MEVK1c: Mevalonate Kinase (ATP) Cytosol | ATP + (R)-mevalonate -> (R)-5-phosphonatomevalonate(3-) + ADP + H+ | cytosol | - | (WP_002383342.1 or HMPREF1342_RS06580) or (WP_002390906.1 or HMPREF1342_RS09650) | -
PMEVKc: Phosphomevalonate Kinase, Cytosol | (R)-5-phosphonatomevalonate(3-) + ATP -> (R)-5-Diphosphomevalonate + ADP | cytosol | - | HMPREF1342_RS06570 or WP_002355777.1 | -
DPMVDc: Diphosphomevalonate Decarboxylase, Cytosol | (R)-5-Diphosphomevalonate + ATP -> ADP + CO2 + Isopentenyl diphosphate + phosphate | cytosol | - | WP_002355778.1 or HMPREF1342_RS06575 | -
IPDDI: Isopentenyl-Diphosphate D-Isomerase | Isopentenyl diphosphate <-> Dimethylallyl diphosphate | cytosol | 5.3.3.2 | HMPREF1342_RS06565 | -
HMGCOAS: Hydroxymethylglutaryl CoA synthase | CoA + H+ + Hydroxymethylglutaryl-CoA <-> Acetoacetyl-CoA + Acetyl-CoA + H2O | cytosol | 2.3.3.10 | HMPREF1342_RS14785 or WP_002361740.1 | -

Genes: WP_002355778.1, HMPREF1342_RS06575, WP_002357582.1, HMPREF1342_RS15405, HMPREF1342_RS0103755, HMPREF1342_RS14785, WP_002361740.1, HMPREF1342_RS06565, WP_002383342.1, HMPREF1342_RS06580, WP_002390906.1, HMPREF1342_RS09650, HMPREF1342_RS06570, WP_002355777.1